One subsystem of Pichia pastoris (Fxe/biomodels), a genome-scale metabolic model of Komagataella pastoris: 16 reactions.

1. S-Adenosyl-L-methionine:[myelin-basic-protein]-arginine Nw-methyltransferase
   S-Adenosyl-L-methionine + [Myeline basic protein] L-arginine => S-Adenosyl-L-homocysteine + [Myeline basic protein] N(omega)-methyl-L-arginine  (cytoplasm)

2. 1-(5-phospho-D-ribosyl)-ATP:diphosphate
   ATP + 5-Phospho-alpha-D-ribose 1-diphosphate => Diphosphate + 1-(5-Phospho-D-ribosyl)-ATP  (cytoplasm)

3. Phosphoribosyl-ATP pyrophosphohydrolase
   H2O + 1-(5-Phospho-D-ribosyl)-ATP => Diphosphate + Phosphoribosyl-AMP  (cytoplasm)

4. 1-(5-phospho-D-ribosyl)-AMP 1,6-hydrolase
   H2O + Phosphoribosyl-AMP => 5-(5-Phospho-D-ribosylaminoformimino)-1-(5-phosphoribosyl)- imidazole-4-carboxamide  (cytoplasm)

5. N-(5'-Phospho-D-ribosylformimino)-5-amino-1-(5''-phospho-D-ribosyl)-4-imidazolecarboxamide ketol-isomerase
   5-(5-Phospho-D-ribosylaminoformimino)-1-(5-phosphoribosyl)- imidazole-4-carboxamide => N-(5'-Phospho-D-1'-ribulosylformimino)-5-amino-1-(5''-phospho-D- ribosyl)-4-imidazolecarboxamide  (cytoplasm)

6. Glutamine amidotransferase
   L-Glutamine + N-(5'-Phospho-D-1'-ribulosylformimino)-5-amino-1-(5''-phospho-D- ribosyl)-4-imidazolecarboxamide => L-Glutamate + 1-(5'-Phosphoribosyl)-5-amino-4-imidazolecarboxamide + D-erythro-1-(Imidazol-4-yl)glycerol 3-phosphate  (cytoplasm)

7. 5-Formiminotetrahydrofolate:L-glutamate N-formiminotransferase
   L-Glutamate + 5-Formiminotetrahydrofolate <=> Tetrahydrofolate + N-Formimino-L-glutamate  (cytoplasm)

8. 5-Amino-2-oxopentanoate:2-oxoglutarate aminotransferase
   L-Glutamate + 3-(Imidazol-4-yl)-2-oxopropyl phosphate => 2-Oxoglutarate + L-Histidinol phosphate  (cytoplasm)

9. L-Histidinol-phosphate phosphohydrolase
   H2O + L-Histidinol phosphate => Orthophosphate + L-Histidinol  (cytoplasm)

10. L-Histidinol:NAD+ oxidoreductase
   NAD+ + L-Histidinol => NADH + H+ + L-Histidinal  (cytoplasm)

11. L-Histidinal:NAD+ oxidoreductase
   H2O + NAD+ + L-Histidinal => NADH + H+ + L-Histidine  (cytoplasm)

12. histidine ammonia-lyase
   L-Histidine => NH3 + Urocanate  (cytoplasm)

13. 4,5-Dihydro-4-oxo-5-imidazolepropanoate hydro-lyase
   H2O + Urocanate => 4-Imidazolone-5-propanoate  (cytoplasm)

14. 4-imidazolone-5-propanoate amidohydrolase
   H2O + 4-Imidazolone-5-propanoate => N-Formimino-L-glutamate  (cytoplasm)

15. D-erythro-1-(Imidazol-4-yl)glycerol 3-phosphate hydro-lyase
   D-erythro-1-(Imidazol-4-yl)glycerol 3-phosphate => H2O + 3-(Imidazol-4-yl)-2-oxopropyl phosphate  (cytoplasm)

16. 5-Formiminotetrahydrofolate ammonia-lyase (cyclizing)
   H+ + 5-Formiminotetrahydrofolate <=> NH3 + 5,10-Methenyltetrahydrofolate  (cytoplasm)

Subsystem: Histidine metabolism